Cardiolipin Biosynthesis CL(20:2(11Z,14Z)/18:0/20:5(5Z,8Z,11Z,14Z,17Z)/20:2(11Z,14Z)) (SMP0238298)

Organism: Homo sapiens
Category: Metabolite Pathway / Metabolic

Description
Cardiolipin (CL) is an important component of the inner mitochondrial membrane where it constitutes about 20% of the total lipid composition. It is essential for the optimal function of numerous enzymes that are involved in mitochondrial energy metabolism (Wikipedia). Cardiolipin biosynthesis occurs mainly in the mitochondria, but there also exists an alternative synthesis route for CDP-diacylglycerol that takes place in the endoplasmic reticulum. This second route may supplement this pathway. All membrane-localized enzymes are coloured dark green in the image. First, dihydroxyacetone phosphate (or glycerone phosphate) from glycolysis is used by the cytosolic enzyme glycerol-3-phosphate dehydrogenase [NAD(+)] to synthesize sn-glycerol 3-phosphate. Second, the mitochondrial outer membrane enzyme glycerol-3-phosphate acyltransferase esterifies an acyl-group to the sn-1 position of sn-glycerol 3-phosphate to form 1-acyl-sn-glycerol 3-phosphate (lysophosphatidic acid or LPA). Third, the enzyme 1-acyl-sn-glycerol-3-phosphate acyltransferase converts LPA into phosphatidic acid (PA or 1,2-diacyl-sn-glycerol 3-phosphate) by esterifying an acyl-group to the sn-2 position of the glycerol backbone. PA is then transferred to the inner mitochondrial membrane to continue cardiolipin synthesis. Fourth, magnesium-dependent phosphatidate cytidylyltransferase catalyzes the conversion of PA into CDP-diacylglycerol. Fifth, CDP-diacylglycerol--glycerol-3-phosphate 3-phosphatidyltransferase synthesizes phosphatidylglycerophosphate (PGP). Sixth, phosphatidylglycerophosphatase and protein-tyrosine phosphatase dephosphorylates PGP to form phosphatidylglycerol (PG). Last, cardiolipin synthase catalyzes the synthesis of cardiolipin by transferring a phosphatidyl group from a second CDP-diacylglycerol to PG. It requires a divalent metal cation cofactor.

Reactions among these elements
1. Dihydroxyacetone phosphate + NADH => Glycerol 3-phosphate + NAD; enzyme: Glycerol-3-phosphate dehydrogenase [NAD(+)], cytoplasmic (GPD1)
2. Eicosadienoyl-CoA + Glycerol 3-phosphate => Coenzyme A + LysoPA(20:2(11Z,14Z)/0:0); enzyme: Glycerol-3-phosphate acyltransferase (GPAM)

Proteins
Glycerol-3-phosphate dehydrogenase [NAD(+)], cytoplasmic (GPD1, P21695); 1-Acyl-sn-glycerol-3-phosphate acyltransferase epsilon (AGPAT5, Q9NUQ2); Phosphatidate cytidylyltransferase 2 (CDS2, O95674); CDP-diacylglycerol--glycerol-3-phosphate 3-phosphatidyltransferase, mitochondrial (PGS1, Q32NB8); Phosphatidylglycerophosphatase and protein-tyrosine phosphatase 1 (PTPMT1, Q8WUK0); Cardiolipin synthase (CRLS1, Q9UJA2); Glycerol-3-phosphate acyltransferase

Genes in the diagram
GPAM

Metabolites
Coenzyme A; Cytidine monophosphate; Cytidine triphosphate; Dihydroxyacetone phosphate; Eicosadienoyl-CoA; Glycerol 3-phosphate; Hydrogen Ion; LysoPA(20:2(11Z,14Z)/0:0); NAD; NADH; PA(20:2(11Z,14Z)/18:0); PG(16:0/16:0); Phosphate; Pyrophosphate; Stearoyl-CoA; Water

References
PMID 16678169, PMID 21173190, PMID 22409430, PMID 18238778, PMID 16460752, PMID 24549054, PMID 7772607, PMID 14702039, PMID 17974005